One subsystem of AGORA2 Shigella dysenteriae CDC 74 1112, a genome-scale metabolic model of Shigella dysenteriae CDC 74 1112, version 2.01: 3 reactions and 2 genes.

- NADH + 2 Nitric oxide + 2 O2 → H+ + NAD+ + 2 Nitrate in the cytosol. nitric oxide dioxygenase (EC 1.14.12.17), encoded by 941429.3.1420_88.peg.
- NADPH + 2 Nitric oxide + 2 O2 → H+ + NADP+ + 2 Nitrate in the cytosol. nitric oxide dioxygenase (EC 1.14.12.17), encoded by 941429.3.1420_88.peg.
- H2O + 2 H+ + (-)-Ureidoglycolate → CO2 + glyoxylate + 2 Ammonium in the cytosol. Ureidoglycolate hydrolase (EC 3.5.3.19), encoded by SDB_RS05545.

Subsystem: Nitrogen metabolism